Threonine and Lysine Metabolism in Bacillus sinesaloumensis Marseille P3516
Subsystem of EMBL GEMs Bacillus sinesaloumensis Marseille P3516, a genome-scale metabolic model of Bacillus sinesaloumensis Marseille P3516. It holds 14 reactions and 18 genes.
The model file names no subsystems; reactions are grouped by the subsystem or pathway that their identifiers have in BiGG, VMH, KEGG or MetaCyc, so a group may be only a fragment of its pathway.

- L-Aspartate + ATP <-> 4-Phospho-L-aspartate + ADP in the cytosol. Aspartate kinase (EC 2.7.2.4), encoded by WP_077617870.1 or WP_077619007.1.
- L-Aspartate 4-semialdehyde + Nicotinamide adenine dinucleotide phosphate + Phosphate <-> 4-Phospho-L-aspartate + H+ + Nicotinamide adenine dinucleotide phosphate - reduced in the cytosol. Aspartate-semialdehyde dehydrogenase (EC 1.2.1.11), encoded by WP_077617869.1.
- L-Allo-threonine + Nicotinamide adenine dinucleotide phosphate <-> L-2-Amino-3-oxobutanoate + H+ + Nicotinamide adenine dinucleotide phosphate - reduced in the cytosol. L-allo-threonine dehydrogenase (EC 1.1.1.381), encoded by WP_077618701.1 or WP_077619220.1.
- L-Homoserine + Nicotinamide adenine dinucleotide phosphate <-> L-Aspartate 4-semialdehyde + H+ + Nicotinamide adenine dinucleotide phosphate - reduced in the cytosol. Homoserine dehydrogenase (NADPH) (EC 1.1.1.3), encoded by WP_077619239.1.
- L-Aspartate 4-semialdehyde + Pyruvate -> 2,3-Dihydrodipicolinate + H+ + 2 H2O in the cytosol. Dihydrodipicolinate synthase, encoded by WP_077617871.1.
- 2,3-Dihydrodipicolinate + H+ + Nicotinamide adenine dinucleotide phosphate - reduced -> Nicotinamide adenine dinucleotide phosphate + 2,3,4,5-Tetrahydrodipicolinate in the cytosol. Dihydrodipicolinate reductase (NADPH) (EC 1.3.1.26), encoded by WP_077618577.1.
- H2O + Succinyl-CoA + 2,3,4,5-Tetrahydrodipicolinate -> Coenzyme A + N-Succinyl-2-L-amino-6-oxoheptanedioate in the cytosol. Tetrahydrodipicolinate succinylase (EC 2.3.1.117), encoded by WP_077619474.1.
- 2-Oxoglutarate + N-Succinyl-LL-2,6-diaminoheptanedioate <-> L-Glutamate + N-Succinyl-2-L-amino-6-oxoheptanedioate in the cytosol. Succinyldiaminopimelate transaminase (EC 2.6.1.17), encoded by WP_077617566.1.
- ATP + L-Homoserine -> ADP + H+ + O-Phospho-L-homoserine in the cytosol. Homoserine kinase (EC 2.7.1.39), encoded by WP_077619237.1.
- H2O + O-Phospho-L-homoserine -> Phosphate + L-Threonine in the cytosol. Threonine synthase (EC 4.2.3.1), encoded by WP_077619238.1.
- H2O + N-Succinyl-LL-2,6-diaminoheptanedioate -> LL-2,6-Diaminoheptanedioate + Succinate in the cytosol. Succinyl-diaminopimelate desuccinylase (EC 3.5.1.18), encoded by WP_077618104.1 or WP_077618403.1 or WP_077619124.1.
- LL-2,6-Diaminoheptanedioate <-> Meso-2,6-Diaminoheptanedioate in the cytosol. Diaminopimelate epimerase (EC 5.1.1.7), encoded by WP_077620577.1.
- Meso-2,6-Diaminoheptanedioate + H+ -> CO2 + L-Lysine in the cytosol. Diaminopimelate decarboxylase (EC 4.1.1.20), encoded by WP_077618665.1.
- H+ + L-Lysine -> 1,5-Diaminopentane + CO2 in the cytosol. Lysine decarboxylase (EC 4.1.1.18), encoded by WP_077621106.1.